Citrate cycle (TCA cycle) - Neorhizobium sp. NCHU2750
KEGG pathway nen00020
Organism: Neorhizobium sp. NCHU2750 (Prokaryotes > Bacteria > Alphaproteobacteria > Neorhizobium)
Genes are placed on KEGG's reference pathway by orthology. The organism may not use every step.
Class: Metabolism > Carbohydrate metabolism

## Citrate cycle (TCA cycle, Krebs cycle) (module M00009, complete in this genome)
1) Acetyl-CoA + Oxaloacetate <=> Citrate. Citrate + CoA <=> Acetyl-CoA + H2O + Oxaloacetate (R00351, EC 2.3.3.1). Catalysed by citrate synthase: gltA (NCHU2750_20040).
2) Citrate <=> Isocitrate. Citrate <=> cis-Aconitate + H2O (R01325, EC 4.2.1.3). Catalysed by aconitate hydratase: acnA (NCHU2750_34740); aconitate hydratase 2 / 2-methylisocitrate dehydratase: acnB (NCHU2750_43220). Then: Isocitrate <=> cis-Aconitate + H2O (R01900, EC 4.2.1.3). Catalysed by aconitate hydratase: acnA; aconitate hydratase 2 / 2-methylisocitrate dehydratase: acnB. Alternatively: Citrate <=> Isocitrate (R01324, EC 4.2.1.3). Catalysed by aconitate hydratase: acnA; aconitate hydratase 2 / 2-methylisocitrate dehydratase: acnB.
3) Isocitrate => 2-Oxoglutarate. Isocitrate + NADP+ <=> Oxalosuccinate + NADPH + H+ (R01899, EC 1.1.1.42). Catalysed by isocitrate dehydrogenase: icdA (NCHU2750_14930). Then: Oxalosuccinate <=> 2-Oxoglutarate + CO2 (R00268, EC 1.1.1.42). Catalysed by isocitrate dehydrogenase: icdA. Alternatively: Isocitrate + NADP+ <=> 2-Oxoglutarate + CO2 + NADPH + H+ (R00267, EC 1.1.1.42). Catalysed by isocitrate dehydrogenase: icdA.
4) 2-Oxoglutarate + Enzyme N6-(lipoyl)lysine => [Dihydrolipoyllysine-residue succinyltransferase] S-succinyldihydrolipoyllysine. 2-Oxoglutarate + Thiamin diphosphate <=> 3-Carboxy-1-hydroxypropyl-ThPP + CO2 (R00621, EC 1.2.4.2). Catalysed by 2-oxoglutarate dehydrogenase E1 component: sucA (NCHU2750_34190). Then: 3-Carboxy-1-hydroxypropyl-ThPP + Enzyme N6-(lipoyl)lysine <=> [Dihydrolipoyllysine-residue succinyltransferase] S-succinyldihydrolipoyllysine + Thiamin diphosphate (R03316, EC 1.2.4.2). Catalysed by 2-oxoglutarate dehydrogenase E1 component: sucA. Alternatively: 2-Oxoglutarate + Enzyme N6-(lipoyl)lysine <=> [Dihydrolipoyllysine-residue succinyltransferase] S-succinyldihydrolipoyllysine + CO2 (R01700, EC 1.2.4.2). Catalysed by 2-oxoglutarate dehydrogenase E1 component: sucA.
5) [Dihydrolipoyllysine-residue succinyltransferase] S-succinyldihydrolipoyllysine <=> Succinyl-CoA + Enzyme N6-(dihydrolipoyl)lysine. Succinyl-CoA + Enzyme N6-(dihydrolipoyl)lysine <=> CoA + [Dihydrolipoyllysine-residue succinyltransferase] S-succinyldihydrolipoyllysine (R02570, EC 2.3.1.61). Catalysed by 2-oxoglutarate dehydrogenase E2 component (dihydrolipoamide succinyltransferase): sucB (NCHU2750_34180).
6) Enzyme N6-(dihydrolipoyl)lysine <=> Enzyme N6-(lipoyl)lysine. Enzyme N6-(dihydrolipoyl)lysine + NAD+ <=> Enzyme N6-(lipoyl)lysine + NADH + H+ (R07618, EC 1.8.1.4). Catalysed by dihydrolipoyl dehydrogenase: lpdA (NCHU2750_34150), lpdA (NCHU2750_19920).
7) Succinyl-CoA <=> Succinate. ATP + Succinate + CoA <=> ADP + Orthophosphate + Succinyl-CoA (R00405, EC 6.2.1.5). Catalysed by succinyl-CoA synthetase alpha subunit: sucD (NCHU2750_34200); succinyl-CoA synthetase beta subunit: sucC (NCHU2750_34210).
8) Succinate <=> Fumarate. Quinone + Succinate <=> Hydroquinone + Fumarate (R02164, EC 1.3.5.1). Catalysed by succinate dehydrogenase flavoprotein subunit: sdhA (NCHU2750_34260); succinate dehydrogenase iron-sulfur subunit: sdhB (NCHU2750_34250); succinate dehydrogenase cytochrome b subunit: sdhC (NCHU2750_34280); succinate dehydrogenase membrane anchor subunit: sdhD (NCHU2750_34270).
9) Fumarate <=> (S)-Malate. (S)-Malate <=> Fumarate + H2O (R01082, EC 4.2.1.2). Catalysed by fumarate hydratase, class II: fumC (NCHU2750_17100).
10) (S)-Malate <=> Oxaloacetate. (S)-Malate + NAD+ <=> Oxaloacetate + NADH + H+ (R00342, EC 1.1.1.37). Catalysed by malate dehydrogenase: mdh (NCHU2750_34220).

## Pyruvate oxidation, pyruvate => acetyl-CoA (module M00307, complete in this genome)
1) Pyruvate + Thiamin diphosphate => 2-(alpha-Hydroxyethyl)thiamine diphosphate. Pyruvate + Thiamin diphosphate <=> 2-(alpha-Hydroxyethyl)thiamine diphosphate + CO2 (R00014, EC 1.2.4.1). Catalysed by pyruvate dehydrogenase E1 component subunit alpha: pdhA (NCHU2750_19970); pyruvate dehydrogenase E1 component subunit beta: pdhB (NCHU2750_19960).
2) 2-(alpha-Hydroxyethyl)thiamine diphosphate + Enzyme N6-(lipoyl)lysine <=> [Dihydrolipoyllysine-residue acetyltransferase] S-acetyldihydrolipoyllysine + Thiamin diphosphate (R03270, EC 1.2.4.1). Catalysed by pyruvate dehydrogenase E1 component subunit alpha: pdhA; pyruvate dehydrogenase E1 component subunit beta: pdhB.
3) [Dihydrolipoyllysine-residue acetyltransferase] S-acetyldihydrolipoyllysine <=> Acetyl-CoA + Enzyme N6-(dihydrolipoyl)lysine. Acetyl-CoA + Enzyme N6-(dihydrolipoyl)lysine <=> CoA + [Dihydrolipoyllysine-residue acetyltransferase] S-acetyldihydrolipoyllysine (R02569, EC 2.3.1.12). Catalysed by pyruvate dehydrogenase E2 component (dihydrolipoyllysine-residue acetyltransferase): pdhC (NCHU2750_19950).
* Alternative to steps 1-3: Pyruvate => Acetyl-CoA. Pyruvate + CoA + NAD+ <=> Acetyl-CoA + CO2 + NADH + H+ (R00209, EC 1.2.1.104). Catalysed by pyruvate dehydrogenase E1 component subunit alpha: pdhA; pyruvate dehydrogenase E1 component subunit beta: pdhB; dihydrolipoyl dehydrogenase: lpdA; pyruvate dehydrogenase E2 component (dihydrolipoyllysine-residue acetyltransferase): pdhC.
4) Enzyme N6-(dihydrolipoyl)lysine <=> Enzyme N6-(lipoyl)lysine. Reaction R07618 (lpdA), as in step 6 of module M00009.

## Further reactions
* Oxaloacetate => Phosphoenolpyruvate. ATP + Oxaloacetate <=> ADP + Phosphoenolpyruvate + CO2 (R00341, EC 4.1.1.49). Catalysed by phosphoenolpyruvate carboxykinase (ATP): pckA (NCHU2750_37580).
* Pyruvate => Oxaloacetate. ATP + Pyruvate + HCO3- <=> ADP + Orthophosphate + Oxaloacetate (R00344, EC 6.4.1.1). Catalysed by pyruvate carboxylase: pycA (NCHU2750_35500).

## Modules complete in this genome
* Citrate cycle, first carbon oxidation, oxaloacetate => 2-oxoglutarate (M00010)
* Citrate cycle, second carbon oxidation, 2-oxoglutarate => oxaloacetate (M00011)
* Gluconeogenesis, oxaloacetate => fructose-6P (M00003)
* Citrate cycle (TCA cycle, Krebs cycle) (M00009)
* Pyruvate oxidation, pyruvate => acetyl-CoA (M00307)
